Purine synthesis in Staphylococcus aureus M1359
Subsystem of AGORA2 Staphylococcus aureus M1359, a genome-scale metabolic model of Staphylococcus aureus M1359, version 2.01. It holds 11 reactions and 12 genes.

1. adenylsuccinate lyase (ADSL1r), EC 4.3.2.2
   N6-(1,2-Dicarboxyethyl)-AMP <=> AMP + Fumarate  (cytosol)
   Genes: U7W_RS04350

2. adenylosuccinate lyase (ADSL2r), EC 4.3.2.2
   (S)-2-[5-Amino-1-(5-phospho-D-ribosyl)imidazole-4-carboxamido]succinate <=> 5-Amino-1-(5-Phospho-D-ribosyl)imidazole-4-carboxamide + Fumarate  (cytosol)
   Genes: U7W_RS04350

3. Phosphoribosylaminoimidazolecarboxamide Formyltransferase (AICART), EC 2.1.2.3
   10-Formyltetrahydrofolate + 5-Amino-1-(5-Phospho-D-ribosyl)imidazole-4-carboxamide <=> 5-Formamido-1-(5-phospho-D-ribosyl)imidazole-4-carboxamide + 5,6,7,8-Tetrahydrofolate  (cytosol)
   Genes: 1158489.3.1839_12.peg

4. IMP Cyclohydrolase (IMPC), EC 2.1.2.3, 3.5.4.10
   H2O + IMP <=> 5-Formamido-1-(5-phospho-D-ribosyl)imidazole-4-carboxamide  (cytosol)
   Genes: 1158489.3.1839_12.peg

5. Glutamine Phosphoribosyldiphosphate Amidotransferase (GLUPRT), EC 2.4.2.14
   L-glutamine + H2O + 5-Phospho-alpha-D-ribose 1-diphosphate => L-glutamate + Diphosphate + 5-Phospho-beta-D-ribosylamine  (cytosol)
   Genes: 1158489.3.1836.peg

6. phosphoribosylglycinamide synthetase (PRAGS), EC 6.3.4.13
   ATP + Glycine + 5-Phospho-beta-D-ribosylamine => ADP + N1-(5-Phospho-D-ribosyl)glycinamide + H+ + phosphate  (cytosol)
   Genes: 1158489.3.1840.peg

7. phosphoribosylglycinamide formyltransferase, irreversible (GARFTi), EC 2.1.2.2
   10-Formyltetrahydrofolate + N1-(5-Phospho-D-ribosyl)glycinamide => N2-Formyl-N1-(5-phospho-D-ribosyl)glycinamide + H+ + 5,6,7,8-Tetrahydrofolate  (cytosol)
   Genes: 1158489.3.1838_3.peg

8. Phosphoribosylformylglycinamidine Synthase (PRFGS), EC 6.3.5.3
   ATP + N2-Formyl-N1-(5-phospho-D-ribosyl)glycinamide + L-glutamine + H2O => ADP + 2-(Formamido)-N1-(5-phospho-D-ribosyl)acetamidine + L-glutamate + H+ + phosphate  (cytosol)
   Genes: 1158489.3.1833_7.peg or 1158489.3.1834_6.peg or 1158489.3.1835_5.peg

9. phosphoribosylaminoimidazole synthase (PRAIS), EC 6.3.3.1
   ATP + 2-(Formamido)-N1-(5-phospho-D-ribosyl)acetamidine => ADP + 5-amino-1-(5-phospho-D-ribosyl)imidazole + 2 H+ + phosphate  (cytosol)
   Genes: 1158489.3.1837_8.peg

10. Phosphoribosylaminoimidazole carboxylase (AIRC4), EC 4.1.1.21
   5-amino-1-(5-phospho-D-ribosyl)imidazole + ATP + Bicarbonate => 5-amino-1-(5-phospho-D-ribosyl)imidazole-4-carboxylate + ADP + H+ + phosphate  (cytosol)
   Genes: 1158489.3.1830_22.peg or 1158489.3.1831_15.peg

11. phosphoribosylaminoimidazolesuccinocarboxamide synthase (PRASCSi), EC 6.3.2.6
   5-amino-1-(5-phospho-D-ribosyl)imidazole-4-carboxylate + L-aspartate + ATP => (S)-2-[5-Amino-1-(5-phospho-D-ribosyl)imidazole-4-carboxamido]succinate + ADP + H+ + phosphate  (cytosol)
   Genes: 1158489.3.1832_10.peg

Genes: U7W_RS04350, 1158489.3.1839_12.peg, 1158489.3.1830_22.peg, 1158489.3.1831_15.peg, 1158489.3.1838_3.peg, 1158489.3.1836.peg, 1158489.3.1840.peg, 1158489.3.1837_8.peg, 1158489.3.1832_10.peg, 1158489.3.1833_7.peg, 1158489.3.1834_6.peg, 1158489.3.1835_5.peg